Urea cycle in Treponema denticola ATCC 33521
Subsystem of AGORA2 Treponema denticola ATCC 33521, a genome-scale metabolic model of Treponema denticola ATCC 33521, version 2.01. It holds 4 reactions and 1 gene.

1. L-Glutamate 5-Semialdehyde Dehydratase (Spontaneous) (G5SADs)
   L-Glutamate 5-semialdehyde -> 1-Pyrroline-5-carboxylate + H2O + H+  (cytosol)
   Rhea 28237; KEGG R03314; MetaNetX MNXR99897

2. ornithine carbamoyltransferase (OCBT), EC 2.1.3.3
   Carbamoyl phosphate + Ornithine <-> L-citrulline + H+ + phosphate  (cytosol)
   Genes: HMPREF9735_RS10255
   MetaNetX MNXR51003

3. Ornithine Decarboxylase (ORNDC), EC 4.1.1.17
   H+ + Ornithine -> CO2 + Putrescine  (cytosol)
   Rhea 22967; KEGG R00670; MetaNetX MNXR102209

4. Spermidine Synthase (SPMS), EC 2.5.1.16
   S-Adenosylmethioninamine + Putrescine -> 5-Methylthioadenosine + H+ + Spermidine  (cytosol)
   KEGG R01920; MetaNetX MNXR95860